One subsystem of AGORA2 Helicobacter pylori HP250BFiV, a genome-scale metabolic model of Helicobacter pylori HP250BFiV, version 2.01: 57 reactions and 27 genes.
Reactions are grouped by the subsystem they have in other AGORA2 strains.

reaction | equation | compartment | EC | gene rule | PMID
2,3-Cyclic UMP 3-nucleotidohydrolase | 2,3-cyclic UMP(1-) + H2O -> 3-UMP(2-) + H+ | cytoplasm | 3.1.4.16 | HMPREF1446_RS07790 | -
2,3-Cyclic CMP 3-nucleotidohydrolase | 2,3-Cyclic CMP + H2O -> 3-cmp + H+ | cytoplasm | 3.1.4.16 | HMPREF1446_RS07790 | -
2,3-Cyclic AMP 3-nucleotidohydrolase | 2,3-Cyclic AMP + H2O -> 3-AMP(2-) + H+ | cytoplasm | 3.1.4.16 | HMPREF1446_RS07790 | -
2,3-Cyclic GMP 3-nucleotidohydrolase | 2,3-Cyclic GMP + H2O -> 3-GMP + H+ | cytoplasm | 3.1.4.16 | HMPREF1446_RS07790 | -
Adenylate Kinase | AMP + ATP <-> 2 ADP | cytoplasm | 2.7.4.3 | 1159074.3.1541_17.peg | -
adenylate kinase (Inorganic triphosphate) | AMP + triphosphate(5-) <-> ADP + Diphosphate | cytoplasm | 2.7.4.3 | WP_000811254.1 or HMPREF1446_RS08300 | -
Adentylate Kinase (GTP) | AMP + GTP <-> ADP + GDP | cytoplasm | 2.7.4.10, 2.7.4.4 | 1159074.3.1541_17.peg | -
3, 5-Bisphosphate Nucleotidase | H2O + adenosine 3,5-bismonophosphate(4-) -> AMP + phosphate | cytoplasm | 3.1.3.7, 3.1.3.97 | - | -
Cytidylate Kinase (CMP) | ATP + CMP <-> ADP + CDP | cytoplasm | 2.7.4.14, 2.7.4.25 | - | -
adenylate kinase (CTP) | AMP + CTP <-> ADP + CDP | cytoplasm | - | 1159074.3.1541_17.peg | -
Nucleoside-Diphosphate Kinase (ATP:CDP) | ATP + CDP <-> ADP + CTP | cytoplasm | 2.7.4.6 | HMPREF1446_RS07100 or WP_000813752.1 | -
dCTP deaminase | CTP + H2O + H+ -> Ammonium + UTP | cytoplasm | 3.5.4.13 | HMPREF1446_RS06700 or WP_000523105.1 | -
CTP Synthase (NH3) | ATP + Ammonium + UTP -> ADP + CTP + 2 H+ + phosphate | cytoplasm | 6.3.4.2 | HMPREF1446_RS04510 | -
Nucleoside-Diphosphate Kinase (ATP:UDP) | ATP + UDP <-> ADP + UTP | cytoplasm | 2.7.4.6 | 1159074.3.1407_16.peg | -
Uridine triphosphate:AMP phosphotransferase | AMP + UTP <-> ADP + UDP | cytoplasm | 2.7.4.10 | 1159074.3.1541_17.peg | -
Ribonucleoside-Diphosphate Reductase (CDP) | CDP + Reduced thioredoxin -> dCDP + H2O + Oxidized thioredoxin | cytoplasm | 1.17.4.1 | HMPREF1446_RS06660 or HMPREF1446_RS02905 | -
adenylate kinase (dCTP) | AMP + dCTP <-> ADP + dCDP | cytoplasm | - | 1159074.3.1541_17.peg | -
Nucleoside-Diphosphate Kinase (ATP:dCDP) | ATP + dCDP <-> ADP + dCTP | cytoplasm | 2.7.4.6 | HMPREF1446_RS07100 or WP_000813752.1 | -
dCTP deaminase | dCTP + H2O + H+ -> dUTP + Ammonium | cytoplasm | 3.5.4.13 | WP_000523105.1 or HMPREF1446_RS06700 | -
adenylate kinase (dUTP) | AMP + dUTP <-> ADP + dUDP | cytoplasm | - | 1159074.3.1541_17.peg | -
Nucleoside-Diphosphate Kinase (ATP:dUDP) | ATP + dUDP <-> ADP + dUTP | cytoplasm | 2.7.4.6 | HMPREF1446_RS07100 or WP_000813752.1 | -
ATP:dUMP Phosphotransferase | ATP + dUMP <-> ADP + dUDP | cytoplasm | 3.2.1.18 | WP_001058030.1 or HMPREF1446_RS04620 or WP_001950138.1 | -
Deoxyguanylate Kinase (dGMP:ATP) | ATP + dGMP <-> ADP + dGDP | cytoplasm | 2.7.4.12, 2.7.4.13, 2.7.4.8 | WP_001058030.1 or HMPREF1446_RS04620 or HMPREF1446_RS04620 or WP_001058030.1 | -
adenylate kinase (dGTP) | AMP + dGTP <-> ADP + dGDP | cytoplasm | - | 1159074.3.1541_17.peg | -
Nucleoside-Diphosphate Kinase (ATP:dGDP) | ATP + dGDP <-> ADP + dGTP | cytoplasm | 2.7.4.6 | HMPREF1446_RS07100 or WP_000813752.1 | -
Deoxyuridine Phosphorylase | Deoxyuridine + phosphate <-> 2-Deoxy-D-ribose 1-phosphate + uracil | cytoplasm | 2.4.2.1, 2.4.2.2, 2.4.2.3, 2.4.2.4 | HMPREF1446_RS03385 or WP_001949649.1 | -
Nucleoside-Diphosphate Kinase (ATP:GDP) | ATP + GDP <-> ADP + GTP | cytoplasm | 2.7.4.6 | HMPREF1446_RS07100 or WP_000813752.1 | -
Nucleoside-Diphosphate Kinase (ATP:DIDP) | ATP + dIDP <-> ADP + dITP(4-) | cytoplasm | 2.7.4.6 | WP_000813752.1 | -
Nucleoside-Diphosphate Kinase (ATP:IDP) | ATP + IDP(3-) <-> ADP + ITP(3-) | cytoplasm | 2.7.4.6 | HMPREF1446_RS07100 or WP_000813752.1 | -
ATP:nucleoside-phosphate phosphotransferase | ATP + Nucleoside phosphate <-> ADP + Nucleoside diphosphate | cytoplasm | - | HMPREF1446_RS04620 or WP_001058030.1 | -
5-Nucleotidase (dAMP) | dAMP(2-) + H2O -> 2-deoxyadenosine + phosphate | cytoplasm | 3.1.3.5, 3.1.3.89 | WP_001950188.1 | -
5-Nucleotidase (AMP) | AMP + H2O -> Adenosine + phosphate | cytoplasm | 3.1.3.5 | WP_001950188.1 | -
Adenosine Kinase | Adenosine + ATP -> ADP + AMP + H+ | cytoplasm | 2.7.1.20, 2.7.1.74 | HMPREF1446_RS06035 or WP_001949836.1 | -
Purine-Nucleoside Phosphorylase (Adenosine) | Adenosine + phosphate <-> Adenine + alpha-D-Ribose 1-phosphate | cytoplasm | 2.4.2.1 | HMPREF1446_RS03385 or WP_001949649.1 | -
Purine-Nucleoside Phosphorylase (Xanthosine) | phosphate + xanthosine <-> alpha-D-Ribose 1-phosphate + Xanthine | cytoplasm | 2.4.2.-, 2.4.2.1 | HMPREF1446_RS03385 or WP_001949649.1 | -
5-Nucleotidase (dGMP) | dGMP + H2O -> Deoxyguanosine + phosphate | cytoplasm | 3.1.3.5, 3.1.3.89 | WP_001950188.1 | -
guanosine-3,5-bis(diphosphate) 3-diphosphatase | H2O + Guanosine 3,5-bis(diphosphate) -> GDP + Diphosphate | cytoplasm | 3.1.7.2 | HMPREF1446_RS05750 | -
Ribonucleoside-Diphosphate Reductase (ADP) | ADP + Reduced thioredoxin -> dADP + H2O + Oxidized thioredoxin | cytoplasm | 1.17.4.1 | HMPREF1446_RS06660 or HMPREF1446_RS02905 | -
adenylate kinase (dATP) | AMP + dATP <-> ADP + dADP | cytoplasm | - | 1159074.3.1541_17.peg | -
guanylate kinase (GMPdATP) | dATP + GMP <-> dADP + GDP | cytoplasm | 2.7.4.8 | WP_001058030.1 or HMPREF1446_RS04620 | -
Nucleoside-Diphosphate Kinase (ATP:dADP) | ATP + dADP <-> ADP + dATP | cytoplasm | 2.7.4.6 | HMPREF1446_RS07100 or WP_000813752.1 | -
ATP:AMP Phosphotransferase Ec:2.7.4.11 | ATP + dAMP(2-) <-> ADP + dADP | cytoplasm | 2.7.4.11 | HMPREF1446_RS08300 or WP_000811254.1 | -
Ribonucleoside-Diphosphate Reductase (GDP) | GDP + Reduced thioredoxin -> dGDP + H2O + Oxidized thioredoxin | cytoplasm | 1.17.4.1 | HMPREF1446_RS06660 or HMPREF1446_RS02905 | -
Ribonucleoside-Diphosphate Reductase (UDP) | Reduced thioredoxin + UDP -> dUDP + H2O + Oxidized thioredoxin | cytoplasm | 1.17.4.1 | HMPREF1446_RS06660 or HMPREF1446_RS02905 | -
Sulfate Adenylyltransferase | ATP + H+ + sulfate -> 5-adenylyl sulfate(2-) + Diphosphate | cytoplasm | 2.7.7.4 | 1159074.3.1190_11.peg | -
Thymidylate Synthase | dUMP + 5,10-Methylenetetrahydrofolate -> 7,8-Dihydrofolate + dTMP | cytoplasm | 2.1.1.45 | - | -
DTMP Kinase | ATP + dTMP -> ADP + dTDP | cytoplasm | 2.7.4.12, 2.7.4.13, 2.7.4.9 | HMPREF1446_RS09140 or WP_001950138.1 | -
adenylate kinase (dTTP) | AMP + dTTP <-> ADP + dTDP | cytoplasm | - | 1159074.3.1541_17.peg | -
Nucleoside-Diphosphate Kinase (ATP:dTDP) | ATP + dTDP <-> ADP + dTTP | cytoplasm | 2.7.4.6 | HMPREF1446_RS07100 or WP_000813752.1 | -
UMP Kinase | ATP + UMP <-> ADP + UDP | cytoplasm | 2.7.4.14, 2.7.4.22, 2.7.4.4 | WP_000811254.1 or HMPREF1446_RS08300 or WP_001058030.1 or HMPREF1446_RS04620 | -
Adenylosuccinate Synthase | L-aspartate + GTP + IMP -> N6-(1,2-Dicarboxyethyl)-AMP + GDP + 2 H+ + phosphate | cytoplasm | 6.3.4.4 | 1159074.3.1026.peg | -
Guanylate Kinase (GMP:ATP) | ATP + GMP <-> ADP + GDP | cytoplasm | 2.7.4.8 | HMPREF1446_RS04620 or WP_001058030.1 or HMPREF1446_RS04620 or WP_001058030.1 | -
GMP Reductase | GMP + 2 H+ + NADPH -> IMP + NADP+ + Ammonium | cytoplasm | 1.7.1.7 | 1159074.3.1234.peg | -
IMP Dehydrogenase | H2O + IMP + NAD+ -> H+ + NADH + Xanthosine 5-phosphate | cytoplasm | 1.1.1.205 | 1159074.3.797_19.peg | -
GMP Synthase | ATP + L-glutamine + H2O + Xanthosine 5-phosphate -> AMP + L-glutamate + GMP + 2 H+ + Diphosphate | cytoplasm | 6.3.5.2 | 1159074.3.1207_17.peg | -
5-Nucleotidase (GMP) | GMP + H2O -> Guanosine + phosphate | cytoplasm | 3.1.3.5 | WP_001950188.1 | -
5-Nucleotidase (XMP) | H2O + Xanthosine 5-phosphate -> phosphate + xanthosine | cytoplasm | 3.1.3.5 | WP_001950188.1 | -

Genes: HMPREF1446_RS07790, 1159074.3.1541_17.peg, WP_000811254.1, HMPREF1446_RS08300, HMPREF1446_RS06035, WP_001949836.1, 1159074.3.1026.peg, HMPREF1446_RS04510, WP_000523105.1, HMPREF1446_RS06700, WP_001058030.1, HMPREF1446_RS04620, HMPREF1446_RS09140, WP_001950138.1, HMPREF1446_RS03385, WP_001949649.1, 1159074.3.1234.peg, 1159074.3.1207_17.peg, 1159074.3.797_19.peg, HMPREF1446_RS07100, WP_000813752.1, 1159074.3.1407_16.peg, WP_001950188.1, HMPREF1446_RS05750, HMPREF1446_RS06660, HMPREF1446_RS02905, 1159074.3.1190_11.peg

Subsystem: Nucleotide interconversion